1262845.0 (lanl/friendlyNets), a genome-scale metabolic model of Clostridium sp. CAG:91: subsystems with one or two reactions
The model file names no subsystems; reactions are grouped by the subsystem or pathway that their identifiers have in BiGG, VMH, KEGG or MetaCyc, so a group may be only a fragment of its pathway.

- NADP + (S)-3-Hydroxybutyryl-CoA <=> NADPH + Acetoacetyl-CoA + H+ in the cytosol. (S)-3-Hydroxybutanoyl-CoA:NADP+ oxidoreductase (EC 1.1.1.157), encoded by CDD01259.1.
Subsystem: Benzoate degradation

- (R)-3-Hydroxybutanoyl-CoA <=> Crotonyl-CoA + H2O in the cytosol. (3R)-3-Hydroxybutanoyl-CoA hydro-lyase (EC 4.2.1.55), encoded by CDD01261.1.
- Tartrate => H2O + Oxaloacetate in the cytosol. (R,R)-tartrate hydro-lyase (oxaloacetate-forming) (EC 4.2.1.32), encoded by CDC99440.1 or CDC99442.1.
Subsystem: Glyoxylate and dicarboxylate metabolism

- S-Ribosylhomocysteine => Homocysteine + 4-5-dihydroxy-2-3-pentanedione in the cytosol. S-ribosylhomocysteine lyase (EC 4.4.1.21), encoded by CDD01044.1.
Subsystem: S-adenosyl-L-methionine cycle I

- H2O + PPi => 2 Phosphate + H+ in the cytosol. diphosphate phosphohydrolase (EC 3.6.1.1), encoded by CDC99879.1.
Subsystem: (aminomethyl)phosphonate degradation

- NAD + Glycerol <=> Glycerone + NADH + H+ in the cytosol. glycerol:NAD+ 2-oxidoreductase (EC 1.1.1.6), encoded by CDD00600.1.
- ATP + Glycerol => ADP + H+ + Glycerol-3-phosphate in the cytosol. ATP:glycerol 3-phosphotransferase (EC 2.7.1.30), encoded by CDD03460.1.
Subsystem: Glycerolipid metabolism

- 2 Acetyl-CoA <=> CoA + Acetoacetyl-CoA in the cytosol. Acetyl-CoA:acetyl-CoA C-acetyltransferase (EC 2.3.1.9), encoded by CDD01264.1 or CDD01264.1.
Subsystem: Fatty Acid Degradation

- L-Aspartate4-semialdehyde + Pyruvate => Dihydrodipicolinate + 2 H2O + H+ in the cytosol. L-Aspartate-4-semialdehyde hydro-lyase (adding pyruvate and cyclizing) (EC 4.2.1.52), encoded by CDD01999.1.
Subsystem: L-lysine biosynthesis I

- Riboflavin + ATP => FMN + ADP + H+ in the cytosol. ATP:riboflavin 5'-phosphotransferase (EC 2.7.1.26), encoded by CDD01741.1.
- ATP + FMN => FAD + PPi in the cytosol. ATP:FMN adenylyltransferase (EC 2.7.7.2), encoded by CDD01741.1.
Subsystem: Riboflavin metabolism

- O2 + H2O2 => 2 O2- + 2 H+ in the cytosol. Superoxide:superoxide oxidoreductase (EC 1.15.1.1), encoded by CDD03185.1.
Subsystem: superoxide radicals degradation

- Farnesyldiphosphate + Isopentenyldiphosphate => trans,trans,cis-Geranylgeranyl diphosphate + PPi + H+ in the cytosol. Farnesyl diphosphate:Isopentenyl diphosphate farnesyl cistransferase (EC 2.5.1.-), encoded by CDD03030.1.
Subsystem: rubber biosynthesis

- Phosphoenolpyruvate + Glycerone <=> Pyruvate + Glycerone-phosphate in the cytosol. Phosphoenolpyruvate:glycerone phosphotransferase (EC 2.7.1.121), encoded by CDD02685.1 or CDD00939.1 or CDD04418.1.
Subsystem: glycerol degradation V

- H2O + GSH => L-Glutamate + Cys-Gly in the cytosol. glutathione gamma-glutamylaminopeptidase (EC 2.3.2.2, 3.4.19.13), no gene assigned.
- Cys-Gly + H2O <=> Glycine + L-Cysteine in the cytosol. L-cysteinylglycine dipeptidase (EC 3.4.11.1, 3.4.11.2, 3.4.11.23), encoded by CDD01181.1.
Subsystem: Glutathione metabolism

- ADP [cytosol] + Phosphate [cytosol] + 4 H+ [extracellular space] <=> H2O [cytosol] + ATP [cytosol] + 3 H+ [cytosol]. F(1)-ATPase (EC 3.6.3.14, 7.1.2.2), encoded by CDD00317.1 or CDC99190.1 or CDC99189.1 or CDD00320.1 or (CDC99183.1 and (CDD02087.1 or CDC99172.1) and (CDC99181.1 or CDD02085.1) and (CDD02089.1 or CDC99170.1) and CDC99182.1).
Subsystem: ATP biosynthesis

- L-Alanine <=> D-Alanine in the cytosol. alanine racemase (EC 5.1.1.1), encoded by CDD03160.1.
- ATP + 2 D-Alanine => ADP + Phosphate + H+ + Ala-Ala in the cytosol. D-AlanineD-Alanine ligase (ADP-forming) (EC 6.3.2.4), encoded by CDD00431.1.
Subsystem: D-Alanine metabolism

- Ubiquinone-8 + D-Lactate => Ubiquinol-8 + Pyruvate in the cytosol. D-lactate dehydrogenase (EC 1.1.-.-, 1.1.2.4, 1.1.5.-), encoded by CDD02311.1.
Subsystem: superpathway of methylglyoxal degradation

- Ala-Ala + H2O <=> 2 D-Alanine in the cytosol. D-Ala-D-Ala dipeptidase (EC 3.4.13.22, 3.4.17.14), encoded by CDD00418.1.
Subsystem: vancomycin resistance I

- Geranylgeranyl diphosphate + Isopentenyldiphosphate => pendp + PPi + H+ in the cytosol. geranylgeranyl-diphosphate:isopentenyl-diphosphate transtransferase (EC 2.5.1.81), encoded by CDD04144.1.
Subsystem: ophiobolin F biosynthesis

- 3-phosphoadenylylsulfate + trdrd => Adenosine 3-5-bisphosphate + H+ + Sulfite + trdox in the cytosol. adenosine 3',5'-bisphosphate,sulfite:oxidized-thioredoxin oxidoreductase (3'-phosphoadenosine-5'-phosphosulfate -forming) (EC 1.8.4.8), encoded by CDC99355.1.
Subsystem: Sulfur metabolism

- Pyruvate + H+ + Glyceraldehyde3-phosphate => CO2 + 1-deoxy-D-xylulose5-phosphate in the cytosol. 1-Deoxy-D-xylulose-5-phosphate pyruvate-lyase (carboxylating) (EC 2.2.1.7), encoded by CDD02664.1.
- ATP + Thiamin => AMP + TPP + H+ in the cytosol. ATP:thiamine diphosphotransferase (EC 2.7.6.2), no gene assigned.
Subsystem: Thiamine metabolism

- Phosphate + Butyryl-CoA <=> Butanoylphosphate + CoA in the cytosol. butanoyl-CoA:phosphate butanoyltransferase (EC 2.3.1.19), encoded by CDD03078.1.
Subsystem: Butanoate metabolism

- 4-Nitrophenyl phosphate + H2O => PNP + Phosphate in the cytosol. 4-Nitrophenyl phosphate phosphohydrolase (EC 3.1.3.1, 3.1.3.2, 3.1.3.41), encoded by CDD01082.1.
Subsystem: Aminobenzoate degradation

- UDP-N-acetylglucosamine + H+ + HMA => UDP-3-O-(beta-hydroxymyristoyl)-N-acetylglucosamine + ACP in the cytosol. (R)-3-Hydroxytetradecanoly-[acyl-carrier-protein]:UDP-N-acetyl-glucosamine 3-O-(3-hydroxytetradecanoyl)transferase (EC 2.3.1.129), encoded by CDD00156.1.
Subsystem: Lipopolysaccharide biosynthesis

- Decanoate + ATP + ACP => Decanoyl-ACP + PPi + AMP + H+ in the cytosol. acyl-[acyl-carrier-protein] synthetase  (n-C10:0) (EC 6.2.1.20), encoded by CDD00156.1.
Subsystem: 9-decynoate biosynthesis

- ATP + Sedoheptulose7-phosphate => ADP + H+ + Sedoheptulose 1,7-bisphosphate in the cytosol. ATP:Sedoheptulose 7-phosphate 1-phosphotransferase (EC 2.7.1.11), encoded by CDD03235.1.
Subsystem: sedoheptulose bisphosphate bypass

- dTDP-4-amino-4,6-dideoxy-D-galactose + 2-Oxoglutarate <=> L-Glutamate + dTDP-4-oxo-6-deoxy-D-glucose in the cytosol. dTDP-4-amino-4,6-dideoxy-D-galactose:2-oxoglutarate aminotransferase (EC 2.6.1.-, 2.6.1.33, 2.6.1.59), encoded by CDD03123.1.
- UDP-N-acetylglucosamine + Undecaprenylphosphate => UMP + Undecaprenyl diphospho N-acetyl-glucosamine in the cytosol. UDP-N-acetyl-D-glucosamine:undecaprenyl-phosphate N-acetyl-D-glucosamine phosphotransferase (EC 2.7.8.33), no gene assigned.
Subsystem: enterobacterial common antigen biosynthesis

- 2-Oxoglutarate + L-Phenylalanine <=> Phenylpyruvate + L-Glutamate in the cytosol. L-Phenylalanine:2-oxoglutarate aminotransferase (EC 2.6.1.1, 2.6.1.5, 2.6.1.57), encoded by CDD03006.1 or CDD01549.1 or CDD00843.1 or CDD01549.1 or CDD02864.1.
Subsystem: Phenylalanine metabolism

- 3-Ketoglutaryl-ACP-methyl-ester + NADPH + H+ <=> 3-Hydroxyglutaryl-ACP-methyl-ester + NADP in the cytosol. 3-oxo-glutaryl-[acp] methyl ester reductase (EC 1.1.1.100), encoded by CDD00162.1.
- 3-Ketopimeloyl-ACP-methyl-esters + NADPH + H+ <=> 3-hydroxypimeloyl-ACP-methyl-esters + NADP in the cytosol. 3-oxo-pimeloyl-[acp] methyl ester reductase (EC 1.1.1.100), encoded by CDD00162.1.
Subsystem: biotin biosynthesis I

- H2O + H+ + 5-Methylthioadenosine => 5'-Deoxy-5'-methylthioinosine + NH3 in the cytosol. S-methyl-5'-thioadenosine amidohydrolase (EC 3.5.4.31), encoded by CDD04261.1 or CDD04261.1.
Subsystem: S-methyl-5'-thioadenosine degradation III

- 1-Hydroxy-2-methyl-2-butenyl 4-diphosphate + Oxidized-flavodoxins + H2O <=> 2-C-methyl-D-erythritol2-4-cyclodiphosphate + Reduced-flavodoxins + 2 H+ in the cytosol. rxn43581_c0 (EC 1.17.7.3), encoded by CDD03316.1.
Subsystem: methylerythritol phosphate pathway I

- Phosphate + Maltotetraose => Glucose-1-phosphate + Amylotriose in the cytosol. maltodextrin phosphorylase (EC 2.4.1.1), encoded by CDC99323.1.
Subsystem: glycogen degradation I

- Carbamate + 2 H+ => CO2 + NH3 in the cytosol. carbamate hydro-lyase (EC 3.5.1.110, 4.2.1.104), no gene assigned.
Subsystem: Nitrogen metabolism

- 2-Oxo-6-aminocaproate => delta1-Piperideine-2-carboxylate + H2O + H+ in the cytosol. 6-Amino-2-oxohexanoate cyclation, no gene assigned.
Subsystem: Lysine degradation

- 2-Amino-3-carboxymuconate semialdehyde => Quinolinate + H2O in the cytosol. rxn02989, no gene assigned.
Subsystem: Tryptophan metabolism

- H2O2 + 2-Oxo-6-aminocaproate => 5-Aminopentanoate + H2O + CO2 in the cytosol. RXN-8243, no gene assigned.
Subsystem: L-lysine degradation VII

- UDP-N-acetyl-D-mannosamine + Undecaprenyl diphospho N-acetyl-glucosamine => N-Acetyl-beta-D-mannosaminyl-1,4-N-acetyl-D- glucosaminyldiphosphoundecaprenol + UDP in the cytosol. UDP-N-acetyl-D-mannosamine:N-acetyl-beta-D-glucosaminyldiphosphoundecaprenol beta-1,4-N-acetylmannosaminyltransferase (EC 2.4.1.187), no gene assigned.
Subsystem: poly(ribitol phosphate) wall teichoic acid biosynthesis I (B. subtilis)

- Acetylphosphate + CoA => Phosphate + Acetyl-CoA in the cytosol. acetyl-CoA:phosphate acetyltransferase (EC 2.3.1.8), no gene assigned.
Subsystem: Taurine and hypotaurine metabolism

- 8-Amino-7-oxononanoate + S-Adenosyl-L-methionine => 7-8-Diaminononanoate + S-Adenosyl-4-methylthio-2-oxobutanoate in the cytosol. S-Adenosyl-L-methionine:8-amino-7-oxononanoate aminotransferase (EC 2.6.1.62), no gene assigned.
Subsystem: Biotin metabolism

- Succinate + Acetoacetyl-CoA => Acetoacetate + Succinyl-CoA in the cytosol. succinyl-CoA:acetoacetate CoA-transferase (EC 2.8.3.5), no gene assigned.
- Acetyl-CoA + Acetoacetate => HMG-CoA in the cytosol. (S)-3-hydroxy-3-methylglutaryl-CoA acetoacetate-lyase (acetyl-CoA-forming) (EC 4.1.3.4), no gene assigned.
Subsystem: Synthesis and degradation of ketone bodies

- UDP + Trehalose 6-phosphate => UDP-glucose + D-glucose-6-phosphate in the cytosol. UDPglucose:D-glucose-6-phosphate 1-alpha-D-glucosyltransferase (EC 2.4.1.15), no gene assigned.
Subsystem: trehalose biosynthesis I

- L-Glutamine + ribose-5-phosphate + Glyceraldehyde3-phosphate => 3 H2O + Phosphate + Pyridoxal phosphate + L-Glutamate + H+ in the cytosol. pyridoxal 5'-phosphate synthase (glutamine hydrolyzing) (EC 4.3.3.6), no gene assigned.
Subsystem: pyridoxal 5'-phosphate biosynthesis II

- Pyruvate + L-Tyrosine => L-Alanine + p-hydroxyphenylpyruvate in the cytosol. L-tyrosine:pyruvate aminotransferase (EC 2.6.1.58), no gene assigned.
Subsystem: Tyrosine metabolism

- Dehydroalanine => 2-iminiopropanoate in the cytosol. rxn41492_c0, no gene assigned.
- H2O + 2-iminiopropanoate => NH3 + Pyruvate in the cytosol. rxn44493_c0, no gene assigned.
Subsystem: L-methionine biosynthesis I

- L-Cysteine => H+ + H2S + Dehydroalanine in the cytosol. rxn47875_c0, no gene assigned.
Subsystem: L-cysteine degradation II